One subsystem of C_scindens_ATCC35704 (cumbof/muODE), a genome-scale metabolic model of an organism or community that the file does not name: 10 reactions and 6 genes.

- NAD + ACTN ⇌ H+ + NADH + DTYL in the cytosol. Acetoin:NAD+ oxidoreductase (EC 1.1.1.303), encoded by CP036170_1_660 or CP036170_1_667 or CP036170_1_690 or CP036170_1_815.
- NADP + ACTN ⇌ H+ + NADPH + DTYL in the cytosol. (R)-Acetoin:NAD+ oxidoreductase (EC 1.1.1.303), encoded by CP036170_1_660 or CP036170_1_667 or CP036170_1_690 or CP036170_1_815.
- NAD + (-)-acetoin ⇌ H+ + NADH + DTYL in the cytosol. (R)-Acetoin:NAD+ oxidoreductase (EC 1.1.1.303), encoded by CP036170_1_660 or CP036170_1_667 or CP036170_1_690 or CP036170_1_815.
- H+ + 2 Pyruvate → CO2 + ALCTT in the cytosol. pyruvate:pyruvate acetaldehydetransferase (decarboxylating) (EC 2.2.1.6), encoded by CP036170_1_2787 or CP036170_1_3329.
- ALCTT + TPP ⇌ Pyruvate + 2-Hydroxyethyl-ThPP in the cytosol. 2-Acetolactate pyruvate-lyase (carboxylating) (EC 2.2.1.6), encoded by CP036170_1_2787 or CP036170_1_3329.
- H+ + Pyruvate + TPP → CO2 + 2-Hydroxyethyl-ThPP in the cytosol. pyruvate:thiamin diphosphate acetaldehydetransferase (decarboxylating) (EC 2.2.1.6), encoded by CP036170_1_2787 or CP036170_1_3329.
- 2-Hydroxyethyl-ThPP + 2-Oxobutyrate ⇌ TPP + 2-Aceto-2-hydroxybutanoate in the cytosol. (S)-2-Aceto-2-hydroxybutanoate pyruvate-lyase (carboxylating) (EC 2.2.1.6), encoded by CP036170_1_2787 or CP036170_1_3329.
- TPP + (2S)-2-hydroxy-2-methyl-3-oxobutanoate ⇌ Pyruvate + 2-Hydroxyethyl-ThPP in the cytosol. (S)-2-Acetolactate pyruvate-lyase (carboxylating) (EC 2.2.1.6), encoded by CP036170_1_2787 or CP036170_1_3329.
- H+ + Pyruvate + 2-Oxobutyrate → CO2 + 2-Aceto-2-hydroxybutanoate in the cytosol. pyruvate:2-oxobutanoate acetaldehydetransferase (decarboxylating) (EC 2.2.1.6), encoded by CP036170_1_2787 or CP036170_1_3329.
- H+ + 2 Pyruvate → CO2 + (2S)-2-hydroxy-2-methyl-3-oxobutanoate in the cytosol. pyruvate:pyruvate acetaldehydetransferase (decarboxylating) (EC 2.2.1.6), encoded by CP036170_1_2787 or CP036170_1_3329.

Genes: CP036170_1_2787, CP036170_1_3329, CP036170_1_660, CP036170_1_667, CP036170_1_690, CP036170_1_815

Subsystem: pyruvate fermentation to (R)-acetoin I